Path2Models BMID000000142706: Riboflavin metabolism
Organism: Lactococcus lactis subsp. lactis (strain CV56)
9 reactions and 5 genes.
The model assigns no subsystems; reactions are grouped by the KEGG pathway of their KEGG reaction, so a group may be only a fragment of its pathway. Arrows are two-way because the pipeline did not curate directions.

reaction | equation | compartment | EC | gene rule | PMID
ATP:FMN adenylyltransferase | H(+) + ATP + flavin mononucleotide <=> diphosphate(3-) + FAD | intracellular | 2.7.7.2 | CVCAS_1099 | -
GTP 7,8-8,9-dihydrolase (diphosphate-forming) | 3 H2O + GTP <=> 2 H(+) + diphosphate(3-) + formate + 2,5-diamino-4-hydroxy-6-(5-phosphonatoribosylamino)pyrimidine(3-) | intracellular | 3.5.4.25 | CVCAS_0961 | -
2,5-Diamino-6-hydroxy-4-(5-phosphoribosylamino)-pyrimidine 2-aminohydrolase | H(+) + H2O + 2,5-diamino-4-hydroxy-6-(5-phosphonatoribosylamino)pyrimidine(3-) <=> NH4(+) + 5-amino-6-(5-phospho-D-ribosylamino)uracil | intracellular | 3.5.4.26 | CVCAS_0959 | -
5-amino-6-(5-phosphoribitylamino)uracil:NADP+ 1'-oxidoreductase | H(+) + 5-amino-6-(5-phospho-D-ribosylamino)uracil + NADPH <=> 5-amino-6-(5-phospho-D-ribitylamino)uracil + NADP(+) | intracellular | 1.1.1.193 | CVCAS_0959 | -
D-ribulose 5-phosphate formate-lyase (L-3,4-dihydroxybutan-2-one 4-phosphate-forming) | H(+) + 1-deoxy-L-glycero-tetrulose 4-phosphate + formate <=> D-ribulose 5-phosphate(2-) | intracellular | 4.1.99.12 | CVCAS_0961 | -
ATP:riboflavin 5'-phosphotransferase | H(+) + flavin mononucleotide + ADP <=> riboflavin + ATP | intracellular | 2.7.1.26 | CVCAS_1099 | -
6,7-Dimethyl-8-(1-D-ribityl)lumazine:6,7-dimethyl-8-(1-D-ribityl)lumazine 2,3-butanediyltransferase | H(+) + riboflavin + 5-amino-6-(D-ribitylamino)uracil <=> H(+) + 2 6,7-dimethyl-8-(1-D-ribityl)lumazine | intracellular | 2.5.1.9 | CVCAS_0960 | -
5-amino-6-(D-ribitylamino)uracil butanedionetransferase | H(+) + 6,7-dimethyl-8-(1-D-ribityl)lumazine + 2 H2O + phosphate <=> H(+) + 1-deoxy-L-glycero-tetrulose 4-phosphate + 5-amino-6-(D-ribitylamino)uracil | intracellular | 2.5.1.78, 2.5.1.9 | CVCAS_0962 | -
CTP:riboflavin 5'-phosphotransferase | H(+) + CDP + flavin mononucleotide <=> riboflavin + CTP(3-) | intracellular | 2.7.1.161 | CVCAS_1099 | -